# Biosynthesis of unsaturated fatty acids - Rhodopseudomonas palustris HaA2
KEGG pathway rpb01040
Organism: Rhodopseudomonas palustris HaA2 (Prokaryotes > Bacteria > Alphaproteobacteria > Rhodopseudomonas)
Projected from a reference pathway through KEGG orthologs, so not all of it need apply to this organism.
Class: Metabolism > Lipid metabolism

[Reactions]
Palmitoyl-CoA => Hexadecanoic acid. Palmitoyl-CoA + H2O <=> CoA + Hexadecanoic acid (R01274, EC 3.1.2.2, 3.1.2.20, 3.1.2.-). Catalysed by acyl-CoA thioesterase I: RPB_0284; acyl-CoA thioesterase II: RPB_0370.
